A KEGG organism pathway
Organism: Salmonella enterica subsp. enterica serovar Bovismorbificans (Prokaryotes > Bacteria > Enterobacteria > Salmonella)
Derived from the reference map by orthology, which does not show that the pathway is active here.

Reaction sequence 1
(1) D-Fructose 6-phosphate => D-Glucosamine 6-phosphate. L-Glutamine + D-Fructose 6-phosphate <=> L-Glutamate + D-Glucosamine 6-phosphate (R00768, EC 2.6.1.16). Catalysed by glutamine---fructose-6-phosphate transaminase (isomerizing): glmS (BN855_39470).
(2) D-Glucosamine 6-phosphate => alpha-D-Glucosamine 1-phosphate. alpha-D-Glucosamine 1-phosphate <=> D-Glucosamine 6-phosphate (R02060, EC 5.4.2.10). Catalysed by phosphoglucosamine mutase: BN855_33710.
(3) alpha-D-Glucosamine 1-phosphate => N-Acetyl-alpha-D-glucosamine 1-phosphate. Acetyl-CoA + alpha-D-Glucosamine 1-phosphate <=> CoA + N-Acetyl-alpha-D-glucosamine 1-phosphate (R05332, EC 2.3.1.157). Catalysed by bifunctional UDP-N-acetylglucosamine pyrophosphorylase / glucosamine-1-phosphate N-acetyltransferase: glmU (BN855_39480).
(4) N-Acetyl-alpha-D-glucosamine 1-phosphate => UDP-N-acetyl-alpha-D-glucosamine. UTP + N-Acetyl-alpha-D-glucosamine 1-phosphate <=> Diphosphate + UDP-N-acetyl-alpha-D-glucosamine (R00416, EC 2.7.7.23). Catalysed by bifunctional UDP-N-acetylglucosamine pyrophosphorylase / glucosamine-1-phosphate N-acetyltransferase: glmU.
(5) UDP-N-acetyl-alpha-D-glucosamine => UDP-N-acetyl-3-(1-carboxyvinyl)-D-glucosamine. Phosphoenolpyruvate + UDP-N-acetyl-alpha-D-glucosamine <=> UDP-N-acetyl-3-(1-carboxyvinyl)-D-glucosamine + Orthophosphate (R00660, EC 2.5.1.7). Catalysed by UDP-N-acetylglucosamine 1-carboxyvinyltransferase: murA (BN855_33850).
(6) UDP-N-acetyl-3-(1-carboxyvinyl)-D-glucosamine => UDP-N-acetylmuramate. UDP-N-acetylmuramate + NAD+ <=> UDP-N-acetyl-3-(1-carboxyvinyl)-D-glucosamine + NADH + H+ (R03191, EC 1.3.1.98). Catalysed by UDP-N-acetylmuramate dehydrogenase: murB (BN855_42090). Alternatively: UDP-N-acetylmuramate + NADP+ <=> UDP-N-acetyl-3-(1-carboxyvinyl)-D-glucosamine + NADPH + H+ (R03192, EC 1.3.1.98). Catalysed by UDP-N-acetylmuramate dehydrogenase: murB.

Reaction sequence 2
(1) Sedoheptulose 7-phosphate <=> D-glycero-beta-D-manno-Heptose 7-phosphate (R05645, EC 5.3.1.28). Catalysed by D-sedoheptulose 7-phosphate isomerase: ghmA (BN855_3010).
(2) D-glycero-beta-D-manno-Heptose 7-phosphate => D-glycero-beta-D-manno-Heptose 1,7-bisphosphate. ATP + D-glycero-beta-D-manno-Heptose 7-phosphate <=> ADP + D-glycero-beta-D-manno-Heptose 1,7-bisphosphate (R05646, EC 2.7.1.167). Catalysed by D-beta-D-heptose 7-phosphate kinase / D-beta-D-heptose 1-phosphate adenosyltransferase: rfaE (BN855_32800).
(3) D-glycero-beta-D-manno-Heptose 1,7-bisphosphate => D-glycero-beta-D-manno-Heptose 1-phosphate. D-glycero-beta-D-manno-Heptose 1,7-bisphosphate + H2O <=> D-glycero-beta-D-manno-Heptose 1-phosphate + Orthophosphate (R05647, EC 3.1.3.82). Catalysed by D-glycero-D-manno-heptose 1,7-bisphosphate phosphatase: yaeD (BN855_2640).
(4) D-glycero-beta-D-manno-Heptose 1-phosphate => ADP-D-glycero-beta-D-manno-heptose. ATP + D-glycero-beta-D-manno-Heptose 1-phosphate <=> Diphosphate + ADP-D-glycero-beta-D-manno-heptose (R05644, EC 2.7.7.70). Catalysed by D-beta-D-heptose 7-phosphate kinase / D-beta-D-heptose 1-phosphate adenosyltransferase: rfaE.
(5) ADP-D-glycero-beta-D-manno-heptose <=> ADP-L-glycero-beta-D-manno-heptose (R05176, EC 5.1.3.20). Catalysed by ADP-L-glycero-D-manno-heptose 6-epimerase: BN855_38050.

Reaction sequence 3
(1) D-Glucose 1-phosphate => CDP-glucose. CTP + D-Glucose 1-phosphate <=> Diphosphate + CDP-glucose (R00956, EC 2.7.7.33). Catalysed by glucose-1-phosphate cytidylyltransferase: rfbF (BN855_21810).
(2) CDP-glucose => CDP-4-dehydro-6-deoxy-D-glucose. CDP-glucose <=> CDP-4-dehydro-6-deoxy-D-glucose + H2O (R02426, EC 4.2.1.45). Catalysed by CDP-glucose 4,6-dehydratase: rfbG (BN855_21800).
(3) CDP-4-dehydro-6-deoxy-D-glucose => CDP-4-dehydro-3,6-dideoxy-D-glucose. CDP-4-dehydro-3,6-dideoxy-D-glucose + NAD+ + H2O <=> CDP-4-dehydro-6-deoxy-D-glucose + NADH + H+ (R03391, EC 1.17.1.1). Catalysed by CDP-4-dehydro-6-deoxyglucose reductase, E3: BN855_21820; CDP-4-dehydro-6-deoxyglucose reductase, E1: BN855_21790. Alternatively: CDP-4-dehydro-3,6-dideoxy-D-glucose + NADP+ + H2O <=> CDP-4-dehydro-6-deoxy-D-glucose + NADPH + H+ (R03392, EC 1.17.1.1). Catalysed by CDP-4-dehydro-6-deoxyglucose reductase, E3: BN855_21820; CDP-4-dehydro-6-deoxyglucose reductase, E1: BN855_21790.
(4) CDP-4-dehydro-3,6-dideoxy-D-glucose => CDP-abequose. CDP-4-dehydro-3,6-dideoxy-D-glucose + NADPH + H+ <=> CDP-abequose + NADP+ (R08711, EC 1.1.1.341). Catalysed by CDP-abequose synthase: BN855_21780.

Reaction sequence 4
(1) D-Ribulose 5-phosphate => D-Arabinose 5-phosphate. D-Arabinose 5-phosphate <=> D-Ribulose 5-phosphate (R01530, EC 5.3.1.13). Catalysed by arabinose-5-phosphate isomerase: kdsD (BN855_33930).
(2) D-Arabinose 5-phosphate => 3-Deoxy-D-manno-octulosonate 8-phosphate. 3-Deoxy-D-manno-octulosonate 8-phosphate + Orthophosphate <=> Phosphoenolpyruvate + D-Arabinose 5-phosphate + H2O (R03254, EC 2.5.1.55). Catalysed by 2-dehydro-3-deoxyphosphooctonate aldolase (KDO 8-P synthase): kdsA (BN855_18260).
(3) 3-Deoxy-D-manno-octulosonate 8-phosphate => 3-Deoxy-D-manno-octulosonate. 3-Deoxy-D-manno-octulosonate 8-phosphate + H2O <=> 3-Deoxy-D-manno-octulosonate + Orthophosphate (R03350, EC 3.1.3.45). Catalysed by 3-deoxy-D-manno-octulosonate 8-phosphate phosphatase (KDO 8-P phosphatase): kdsC (BN855_33940).
(4) 3-Deoxy-D-manno-octulosonate => CMP-3-deoxy-D-manno-octulosonate. CTP + 3-Deoxy-D-manno-octulosonate <=> Diphosphate + CMP-3-deoxy-D-manno-octulosonate (R03351, EC 2.7.7.38). Catalysed by 3-deoxy-manno-octulosonate cytidylyltransferase (CMP-KDO synthetase): kdsB (BN855_9300).

Reaction sequence 5
(1) UDP-glucose => UDP-glucuronate. UDP-glucose + H2O + 2 NAD+ <=> UDP-glucuronate + 2 NADH + 2 H+ (R00286, EC 1.1.1.22). Catalysed by UDPglucose 6-dehydrogenase: BN855_21660.
(2) UDP-glucuronate => UDP-L-Ara4O. UDP-glucuronate + NAD+ <=> UDP-L-Ara4O + CO2 + NADH + H+ (R07658, EC 1.1.1.305). Catalysed by UDP-4-amino-4-deoxy-L-arabinose formyltransferase / UDP-glucuronic acid dehydrogenase (UDP-4-keto-hexauronic acid decarboxylating): BN855_23800.
(3) UDP-L-Ara4O => UDP-L-Ara4N. UDP-L-Ara4O + L-Glutamate <=> UDP-L-Ara4N + 2-Oxoglutarate (R07659, EC 2.6.1.87). Catalysed by UDP-4-amino-4-deoxy-L-arabinose-oxoglutarate aminotransferase: BN855_23780.
(4) UDP-L-Ara4N => UDP-L-Ara4FN. 10-Formyltetrahydrofolate + UDP-L-Ara4N <=> Tetrahydrofolate + UDP-L-Ara4FN (R07660, EC 2.1.2.13). Catalysed by UDP-4-amino-4-deoxy-L-arabinose formyltransferase / UDP-glucuronic acid dehydrogenase (UDP-4-keto-hexauronic acid decarboxylating): BN855_23800.
(5) UDP-L-Ara4FN => Undecaprenyl phosphate alpha-L-Ara4FN. UDP-L-Ara4FN + di-trans,poly-cis-Undecaprenyl phosphate <=> Undecaprenyl phosphate alpha-L-Ara4FN + UDP (R07661, EC 2.4.2.53). Catalysed by undecaprenyl-phosphate 4-deoxy-4-formamido-L-arabinose transferase: BN855_23790.
(6) Undecaprenyl phosphate alpha-L-Ara4FN => Undecaprenyl phosphate alpha-L-Ara4N. Undecaprenyl phosphate alpha-L-Ara4FN + H2O <=> Undecaprenyl phosphate alpha-L-Ara4N + Formate (R07662, EC 3.5.1.-). Catalysed by undecaprenyl phosphate-alpha-L-ara4FN deformylase: BN855_23810.

Reaction sequence 6
(1) D-Glucose 1-phosphate => dTDP-glucose. dTTP + D-Glucose 1-phosphate <=> Diphosphate + dTDP-glucose (R02328, EC 2.7.7.24). Catalysed by glucose-1-phosphate thymidylyltransferase: rfbA (BN855_21840), BN855_40010.
(2) dTDP-glucose => dTDP-4-oxo-6-deoxy-D-glucose. dTDP-glucose <=> dTDP-4-oxo-6-deoxy-D-glucose + H2O (R06513, EC 4.2.1.46). Catalysed by dTDP-glucose 4,6-dehydratase: BN855_21860, rffG (BN855_40000).
(3) dTDP-4-oxo-6-deoxy-D-glucose <=> dTDP-4-dehydro-beta-L-rhamnose (R06514, EC 5.1.3.13). Catalysed by dTDP-4-dehydrorhamnose 3,5-epimerase: rfbC (BN855_21830).
(4) dTDP-4-dehydro-beta-L-rhamnose => dTDP-L-rhamnose. dTDP-L-rhamnose + NADP+ <=> dTDP-4-dehydro-beta-L-rhamnose + NADPH + H+ (R02777, EC 1.1.1.133). Catalysed by dTDP-4-dehydrorhamnose reductase: rfbD (BN855_21850).

Reaction sequence 7
(1) D-Glucose 1-phosphate => dTDP-glucose. Reaction R02328 (rfbA, BN855_40010), as in step 1 of reaction sequence 6.
(2) dTDP-glucose => dTDP-4-oxo-6-deoxy-D-glucose. Reaction R06513 (BN855_21860, rffG), as in step 2 of reaction sequence 6.
(3) dTDP-4-oxo-6-deoxy-D-glucose => dTDP-4-amino-4,6-dideoxy-D-galactose. dTDP-4-amino-4,6-dideoxy-D-galactose + 2-Oxoglutarate <=> dTDP-4-oxo-6-deoxy-D-glucose + L-Glutamate (R04438, EC 2.6.1.59). Catalysed by dTDP-4-amino-4,6-dideoxygalactose transaminase: wecE (BN855_40030).
(4) dTDP-4-amino-4,6-dideoxy-D-galactose => dTDP-4-acetamido-4,6-dideoxy-alpha-D-galactose. Acetyl-CoA + dTDP-4-amino-4,6-dideoxy-D-galactose <=> CoA + dTDP-4-acetamido-4,6-dideoxy-alpha-D-galactose (R10142, EC 2.3.1.210). Catalysed by dTDP-4-amino-4,6-dideoxy-D-galactose acyltransferase: wecD (BN855_40020).

Reaction sequence 8
(1) alpha-D-Glucose => alpha-D-Glucose 6-phosphate. ATP + alpha-D-Glucose <=> ADP + alpha-D-Glucose 6-phosphate (R01786, EC 2.7.1.2). Catalysed by glucokinase: glk (BN855_24920).
(2) alpha-D-Glucose 6-phosphate => D-Glucose 1-phosphate. D-Glucose 1-phosphate <=> alpha-D-Glucose 6-phosphate (R00959, EC 5.4.2.2). Catalysed by phosphoglucomutase: pgm (BN855_6850).
(3) D-Glucose 1-phosphate => UDP-glucose. UTP + D-Glucose 1-phosphate <=> Diphosphate + UDP-glucose (R00289, EC 2.7.7.9). Catalysed by UTP--glucose-1-phosphate uridylyltransferase: galU (BN855_18060), galF (BN855_21870).

Reaction sequence 9
(1) D-Fructose 6-phosphate <=> D-Mannose 6-phosphate. D-Mannose 6-phosphate <=> D-Fructose 6-phosphate (R00772, EC 5.3.1.8). Catalysed by mannose-6-phosphate isomerase: manA (BN855_15040).
(2) D-Mannose 6-phosphate <=> D-Mannose 1-phosphate (R01818, EC 5.4.2.8). Catalysed by phosphomannomutase: BN855_21690, BN855_21930.
(3) D-Mannose 1-phosphate => GDP-mannose. GTP + D-Mannose 1-phosphate <=> Diphosphate + GDP-mannose (R00885, EC 2.7.7.13). Catalysed by mannose-1-phosphate guanylyltransferase: BN855_21700, cpsB (BN855_21940).

Reaction sequence 10
(1) alpha-D-Galactose => alpha-D-Galactose 1-phosphate. ATP + alpha-D-Galactose <=> ADP + alpha-D-Galactose 1-phosphate (R01092, EC 2.7.1.6). Catalysed by galactokinase: galK (BN855_7450).
(2) alpha-D-Galactose 1-phosphate => UDP-alpha-D-galactose. UDP-glucose + alpha-D-Galactose 1-phosphate <=> D-Glucose 1-phosphate + UDP-alpha-D-galactose (R00955, EC 2.7.7.12). Catalysed by UDPglucose--hexose-1-phosphate uridylyltransferase: galT (BN855_7460).

Reaction sequence 11
(1) GDP-mannose => GDP-4-dehydro-6-deoxy-D-mannose. GDP-mannose <=> GDP-4-dehydro-6-deoxy-D-mannose + H2O (R00888, EC 4.2.1.47). Catalysed by GDPmannose 4,6-dehydratase: BN855_21980.
(2) GDP-4-dehydro-6-deoxy-D-mannose => GDP-L-fucose. GDP-L-fucose + NADP+ <=> GDP-4-dehydro-6-deoxy-D-mannose + NADPH + H+ (R05692, EC 1.1.1.271). Catalysed by GDP-L-fucose synthase: BN855_21970.

Reaction sequence 12
(1) UDP-N-acetyl-alpha-D-glucosamine <=> UDP-N-acetyl-D-mannosamine (R00420, EC 5.1.3.14). Catalysed by UDP-N-acetylglucosamine 2-epimerase (non-hydrolysing): wecB (BN855_39980).
(2) UDP-N-acetyl-D-mannosamine => UDP-N-acetyl-D-mannosaminouronate. UDP-N-acetyl-D-mannosamine + 2 NAD+ + H2O <=> UDP-N-acetyl-D-mannosaminouronate + 2 NADH + 2 H+ (R03317, EC 1.1.1.336). Catalysed by UDP-N-acetyl-D-mannosaminuronic acid dehydrogenase: BN855_39990.

Reaction sequence 13 (genes listed for only part of it)
(1) Sedoheptulose 7-phosphate <=> D-glycero-alpha-D-manno-Heptose 7-phosphate (R09769, EC 5.3.1.28). Catalysed by D-sedoheptulose 7-phosphate isomerase: ghmA.
(2) D-glycero-alpha-D-manno-Heptose 7-phosphate => D-glycero-alpha-D-manno-Heptose 1,7-bisphosphate. Reaction R09770. No gene is listed for this step.
(3) D-glycero-alpha-D-manno-Heptose 1,7-bisphosphate => D-glycero-alpha-D-manno-Heptose 1-phosphate. D-glycero-alpha-D-manno-Heptose 1,7-bisphosphate + H2O <=> D-glycero-alpha-D-manno-Heptose 1-phosphate + Orthophosphate (R09771, EC 3.1.3.83). Catalysed by D-glycero-D-manno-heptose 1,7-bisphosphate phosphatase: yaeD.
(4) D-glycero-alpha-D-manno-Heptose 1-phosphate => GDP-D-glycero-alpha-D-manno-heptose. Reaction R09772. No gene is listed for this step.

Further reactions
1,6-Anhydro-N-acetyl-beta-muramate => N-Acetylmuramic acid 6-phosphate. ATP + 1,6-Anhydro-N-acetyl-beta-muramate + H2O <=> ADP + N-Acetylmuramic acid 6-phosphate (R12755, EC 2.7.1.170). Catalysed by anhydro-N-acetylmuramic acid kinase: anmK (BN855_14820).
UDP-glucose <=> UDP-alpha-D-galactose (R00291, EC 5.1.3.2). Catalysed by UDP-glucose 4-epimerase: galE (BN855_7470).
D-Glucose 1-phosphate => ADP-glucose. ATP + D-Glucose 1-phosphate <=> Diphosphate + ADP-glucose (R00948, EC 2.7.7.27). Catalysed by glucose-1-phosphate adenylyltransferase: glgC (BN855_36090).
alpha-D-Glucose 6-phosphate <=> D-Fructose 6-phosphate (R13199, EC 5.3.1.9). Catalysed by glucose-6-phosphate isomerase: pgi (BN855_42890).
D-Fructose => D-Fructose 6-phosphate. ATP + D-Fructose <=> ADP + D-Fructose 6-phosphate (R00760, EC 2.7.1.4). Catalysed by fructokinase: yajF (BN855_3880).

This pathway is Biosynthesis of nucleotide sugars - Salmonella enterica subsp. enterica serovar Bovismorbificans.
KEGG pathway senb01250
Class: Pathway map

Modules complete in this genome
CMP-KDO biosynthesis, ribulose-5P => CMP-KDO (M00063)
ADP-LDmanHep biosynthesis, sedoheptulose-7P => ADP-LDmanHep (M00064)
UDP-Glc biosynthesis, Glc => UDP-Glc (M00549)
Und-P-alpha-L-Ara4N biosynthesis, UDP-Glc => UDP-L-Ara4FN => Und-P-alpha-L-Ara4N (M00761)
UDP-Gal biosynthesis, Gal => UDP-Gal (M00554)
dTDP-L-Rha biosynthesis, Glc-1P => dTDP-L-Rha (M00793)
UDP-GlcNAc biosynthesis, prokaryotes, Fru-6P => UDP-GlcNAc (M00909)
UDP-MurNAc biosynthesis, Fru-6P => UDP-MurNAc (M00995)
GDP-L-Fuc biosynthesis, GDP-Man => GDP-L-Fuc (M01016)
CDP-Abe biosynthesis, Glc-1P => CDP-Abe (M01030)
UDP-ManNAcA biosynthesis, UDP-GlcNAc => UDP-ManNAcA (M01014)
dTDP-D-Fuc4NAc biosynthesis, Glc-1P => dTDP-D-Fuc4NAc (M01025)
GDP-Man biosynthesis, Fru-6P => GDP-Man (M01000)
